Ubiquinone and other terpenoid-quinone biosynthesis in Streptococcus sp. 'group B'
Subsystem of 1319.3 (emmamglass/PATHGENN), a genome-scale metabolic model of Streptococcus sp. 'group B'. It holds 14 reactions and 6 genes.
The model file names no subsystems; reactions are grouped by the subsystem or pathway that their identifiers have in BiGG, VMH, KEGG or MetaCyc, so a group may be only a fragment of its pathway.
Gene identifiers with a prefix, such as vbh:CMV30_13695, appear to be sequence matches in KEGG and can belong to other species.

- 2-Octaprenyl-3-methyl-5-hydroxy-6-methoxy-1,4-benzoquinone + S-Adenosyl-L-methionine ⇌ Ubiquinone-8 + S-Adenosyl-homocysteine + 3 H+ in the cytosol. R05614 (EC 2.1.1.64), encoded by vbh:CMV30_13695.
- 2-Octaprenyl-6-hydroxyphenol + S-Adenosyl-L-methionine ⇌ 2-Octaprenyl-6-methoxyphenol + S-Adenosyl-homocysteine + H+ in the cytosol. S-Adenosyl-L-Methionine:3-(All-Trans-Octaprenyl)Benzene-1,2-Diol 2-O-Methyltransferase (EC 2.1.1.222), encoded by vbh:CMV30_13695.
- 3-Polyprenylcatechol + S-Adenosyl-L-methionine ⇌ 2-Polyprenyl-6-methoxyphenol + S-Adenosyl-homocysteine + H+ in the cytosol. S-Adenosyl-L-Methionine:3-Polyprenylcatechol 1-O-Methyltransferase; (EC 2.1.1.-, 2.1.1.222), encoded by vbh:CMV30_13695.
- 2-Polyprenyl-3-methyl-5-hydroxy-6-methoxy-1,4-benzoquinone + S-Adenosyl-L-methionine ⇌ Q + S-Adenosyl-homocysteine in the cytosol. R08781 (EC 2.1.1.114, 2.1.1.64), encoded by vbh:CMV30_13695.
- 2-Polyprenyl-6-methoxy-1,4-benzoquinone + S-Adenosyl-L-methionine ⇌ 2-Polyprenyl-3-methyl-6-methoxy-1,4-benzoquinone + S-Adenosyl-homocysteine + H+ in the cytosol. R08774 (EC 2.1.1.201), encoded by sab:SAB0036.
- 2dmmq7 + S-Adenosyl-L-methionine ⇌ S-Adenosyl-homocysteine + H+ + mql7 in the cytosol. S-Adenosyl-L-Methione:Demethylmenaquinone Methyltransferase (EC 2.1.1.163), encoded by sab:SAB0036.
- Demethylmenaquinol + S-Adenosyl-L-methionine ⇌ S-Adenosyl-homocysteine + H+ + Menaquinol in the cytosol. S-adenosyl-L-methione:demethylmenaquinol methyltransferase (EC 2.1.1.163), encoded by sab:SAB0036.
- mql7 + NADH + H+ ⇌ Menaquinol + NAD in the cytosol. Nadh:Menaquinone Oxidoreductase (EC 1.6.5.2), encoded by apak:AP3564_02830.
- L-Tyrosine + 2-Oxoglutarate ⇌ p-hydroxyphenylpyruvate + L-Glutamate in the cytosol. Tyrosine Transaminase (EC 2.6.1.1, 2.6.1.5, 2.6.1.57), encoded by mdv:C5Q96_00430.
- 2-Octaprenyl-6-methoxy-1,4-benzoquinone + S-Adenosyl-L-methionine → 2-Octaprenyl-3-methyl-6-methoxy-1,4-benzoquinone + S-Adenosyl-homocysteine + H+ in the cytosol. rxn03397_c (EC 2.1.1.201), encoded by sab:SAB0036.
- 1-4-Dihydroxy-2-naphthoate + Phytyl diphosphate → Demethylphylloquinone + CO2 + PPi + 2 H+ in the cytosol. rxn04673 (EC 2.5.1.-), encoded by sag:SAG1744.
- Demethylphylloquinone + S-Adenosyl-L-methionine → Vitamin K1 + S-Adenosyl-homocysteine + H+ in the cytosol. rxn04674 (EC 2.1.1.163), encoded by sab:SAB0036.
- delta-Tocopherol + S-Adenosyl-L-methionine → beta-Tocopherol + S-Adenosyl-homocysteine + H+ in the cytosol. RXN-2562 (EC 2.1.1.95), encoded by mmt:Metme_4393.
- gamma-Tocopherol + S-Adenosyl-L-methionine → Vitamin E + S-Adenosyl-homocysteine + H+ in the cytosol. S-adenosyl-L-methionine:gamma-tocopherol 5-O-methyltransferase (EC 2.1.1.95), encoded by mmt:Metme_4393.

Genes: vbh:CMV30_13695, apak:AP3564_02830, mdv:C5Q96_00430, sab:SAB0036, sag:SAG1744, mmt:Metme_4393